Cardiolipin Biosynthesis CL(16:0/16:1(11Z)/18:0/22:0) (PW012496)

Organism: Saccharomyces cerevisiae S288C
Source: YMDB

Reactions of these enzymes among the pathway's metabolites:
1. PA(16:0/16:1(11Z)) + Hydrogen Ion + Cytidine triphosphate => Pyrophosphate + CDP-DG(16:0/16:1(11Z)); enzyme: Phosphatidate cytidylyltransferase (CDS1), Phosphatidate cytidylyltransferase, mitochondrial (TAM41)
2. CDP-DG(16:0/16:1(11Z)) + Glycerol 3-phosphate => PGP(16:0/16:1(11Z)) + Hydrogen Ion + Cytidine monophosphate; enzyme: CDP-diacylglycerol--glycerol-3-phosphate 3-phosphatidyltransferase (PGS1)
3. PGP(16:0/16:1(11Z)) + Water => Phosphate + PG(16:0/16:1(11Z)); enzyme: Phosphatidylglycerophosphatase GEP4, mitochondrial (GEP4)
4. PG(16:0/16:1(11Z)) + CDP-DG(18:0/22:0) => Cytidine monophosphate + Hydrogen Ion + CL(16:0/16:1(11Z)/18:0/22:0); enzyme: Cardiolipin synthase (CRD1)
5. CL(16:0/16:1(11Z)/18:0/22:0) => 1-MLCL(0:0/16:0/16:0/16:0); enzyme: Cld1p (N1P9W4)
6. 2-MLCL(16:0/16:0/16:0/0:0) => CL(16:0/16:1(11Z)/18:0/22:0); enzyme: Taz1p (N1NWI7)

Proteins:
Probable 1-acyl-sn-glycerol-3-phosphate acyltransferase (SLC1, YDL052C, P33333); Glycerol-3-phosphate O-acyltransferase 1 (GPT1, YBL011W, P32784); Glycerol-3-phosphate O-acyltransferase 2 (GPT2, YKR067W, P36148); Lysophospholipid acyltransferase (ALE1, YOR175C, Q08548); CDP-diacylglycerol--glycerol-3-phosphate 3-phosphatidyltransferase (PGS1, YCL004W, P25578); Phosphatidate cytidylyltransferase (CDS1, YBR029C, P38221); Cardiolipin synthase (CRD1, YDL142C, Q07560); Lipase 5 (TGL5, YOR081C, Q12043); Lipase 4 (TGL4, YKR089C, P36165); Phosphatidylglycerophosphatase GEP4, mitochondrial (GEP4, YHR100C, P38812); Taz1p (N1NWI7); Cld1p (N1P9W4); Mitochondrial distribution and morphology protein 35 (MDM35, YKL053C-A, O60200); Mitochondrial distribution and morphology protein 10 (MDM10, YAL010C, P18409); Maintenance of mitochondrial morphology protein 1 (MMM1, YLL006W, P41800); Mitochondrial distribution and morphology protein 34 (MDM34, YGL219C, P53083); Phosphatidate cytidylyltransferase, mitochondrial (TAM41, YGR046W, P53230); Protein UPS1, mitochondrial (UPS1, YLR193C, Q05776); Lysophosphatidic acid:oleoyl-CoA acyltransferase 1 (LOA1, YPR139C, Q06508); Mitochondrial distribution and morphology protein 12 (MDM12, YOL009C, Q92328)

Metabolites:
Coenzyme A; Glycerol 3-phosphate; Pyrophosphate; LPA(16:0/0:0); Cytidine triphosphate; Palmityl-CoA; Dihydroxyacetone phosphate; Cytidine monophosphate; NADPH; NADP; hexadec-2-enoyl-CoA; palmitoyl-CoA; hydron; water; phosphate; PA(16:0/16:1(9Z)); CL(16:0/16:1(11Z)/18:0/22:0); 1-MLCL(0:0/16:0/16:0/16:0); 2-MLCL(16:0/16:0/16:0/0:0); CDP-DG(16:0/16:1(11Z)); CDP-DG(18:0/22:0); PA(16:0/16:1(11Z)); PGP(16:0/16:1(11Z)); PG(16:0/16:1(11Z)); Glycerone phosphate